One subsystem of 120 (SBRG/bigg_models), a genome-scale metabolic model of an organism or community that the file does not name: 246 reactions and 24 genes (part 1 of 2).

1. Acyl-(acyl carrier protein):phosphate acyltransferase (C12:0)
   H+ + Dodecanoyl-ACP (n-C12:0ACP) + Phosphate => Dodecanoly-phosphate (n-C12:0) + acyl carrier protein  (cytosol)
   Genes: c1364 and c1359

2. Acyl-phosphate:glycerol-3-phosphate acyltransferase (C12:0)
   Dodecanoly-phosphate (n-C12:0) + Glycerol 3-phosphate => H+ + 1-dodecanoyl-sn-glycerol 3-phosphate + Phosphate  (cytosol)
   Genes: c3809

3. 1-tetradecanoyl-sn-glycerol 3-phosphate O-acyltransferase (n-C12:0), EC 2.3.1.51
   Dodecanoyl-ACP (n-C12:0ACP) + 1-dodecanoyl-sn-glycerol 3-phosphate => 1,2-didodecanoyl-sn-glycerol 3-phosphate + acyl carrier protein  (cytosol)
   Genes: c3758

4. CDP-diacylglycerol synthetase (n-C12:0), EC 2.7.7.41
   1,2-didodecanoyl-sn-glycerol 3-phosphate + CTP + H+ => CDP-1,2-didodecanoylglycerol + Diphosphate  (cytosol)
   Genes: c0212

5. CDP-Diacylglycerol pyrophostatase (n-C12:0), EC 3.6.1.26
   CDP-1,2-didodecanoylglycerol + H2O => 1,2-didodecanoyl-sn-glycerol 3-phosphate + CMP + 2 H+  (cytosol)
   Genes: c4870

6. Phosphatidate phosphatase (n-C12:0)
   1,2-didodecanoyl-sn-glycerol 3-phosphate + H2O => 1,2-Diacyl-sn-glycerol (didodecanoyl, n-C12:0) + Phosphate  (cytosol)
   Genes: c1747

7. Diacylglycerol kinase (n-C12:0)
   1,2-Diacyl-sn-glycerol (didodecanoyl, n-C12:0) + ATP => H+ + 1,2-didodecanoyl-sn-glycerol 3-phosphate + ADP  (cytosol)
   Genes: c5013

8. Phosphatidylglycerol synthase (n-C12:0), EC 2.7.8.5
   CDP-1,2-didodecanoylglycerol + Glycerol 3-phosphate => H+ + CMP + Phosphatidylglycerophosphate (didodecanoyl, n-C12:0)  (cytosol)
   Genes: c2325

9. Phosphatidylglycerol phosphate phosphatase (n-C14:0), EC 3.1.3.27
   H2O + Phosphatidylglycerophosphate (didodecanoyl, n-C12:0) => Phosphatidylglycerol (didodecanoyl, n-C12:0) + Phosphate  (cytosol)
   Genes: c1747 or c0529

10. Lysophospholipase L2 (acyltransferase, 2-acyl-glycerophosphoethanolamine, n-C12:0)
   2-Acyl-sn-glycero-3-phosphoethanolamine (n-C12:0) + Phosphatidylglycerol (didodecanoyl, n-C12:0) => sn-Glycero-3-phosphoethanolamine + acyl phosphatidylglycerol (n-C12:0)  (cytosol)
   Genes: c4747

11. Glycerophosphodiester phosphodiesterase (Glycerophosphoethanolamine), EC 3.1.4.2, 3.1.4.46
   sn-Glycero-3-phosphoethanolamine + H2O => H+ + Ethanolamine + Glycerol 3-phosphate  (cytosol)
   Genes: c4238

12. Acyl-phosphate:glycerol-3-phosphate acyltransferase (C14:0)
   Tetradecanoyl-phosphate (n-C14:0) + Glycerol 3-phosphate => H+ + 1-tetradecanoyl-sn-glycerol 3-phosphate + Phosphate  (cytosol)
   Genes: c3809

13. 1-tetradecanoyl-sn-glycerol 3-phosphate O-acyltransferase (n-C14:0), EC 2.3.1.51
   Myristoyl-ACP (n-C14:0ACP) + 1-tetradecanoyl-sn-glycerol 3-phosphate => 1,2-ditetradecanoyl-sn-glycerol 3-phosphate + acyl carrier protein  (cytosol)
   Genes: c3758

14. CDP-diacylglycerol synthetase (n-C14:0), EC 2.7.7.41
   1,2-ditetradecanoyl-sn-glycerol 3-phosphate + H+ + CTP => CDP-1,2-ditetradecanoylglycerol + Diphosphate  (cytosol)
   Genes: c0212

15. CDP-Diacylglycerol pyrophostatase (n-C14:0), EC 3.6.1.26
   CDP-1,2-ditetradecanoylglycerol + H2O => 1,2-ditetradecanoyl-sn-glycerol 3-phosphate + 2 H+ + CMP  (cytosol)
   Genes: c4870

16. Phosphatidate phosphatase (n-C14:0)
   H2O + 1,2-ditetradecanoyl-sn-glycerol 3-phosphate => 1,2-Diacyl-sn-glycerol (ditetradecanoyl, n-C14:0) + Phosphate  (cytosol)
   Genes: c1747

17. Diacylglycerol kinase (n-C14:0)
   ATP + 1,2-Diacyl-sn-glycerol (ditetradecanoyl, n-C14:0) => 1,2-ditetradecanoyl-sn-glycerol 3-phosphate + H+ + ADP  (cytosol)
   Genes: c5013

18. Phosphatidylglycerol synthase (n-C14:0)
   CDP-1,2-ditetradecanoylglycerol + Glycerol 3-phosphate => H+ + Phosphatidylglycerophosphate (ditetradecanoyl, n-C14:0) + CMP  (cytosol)
   Genes: c2325

19. Phosphatidylglycerol phosphate phosphatase (n-C14:0)
   Phosphatidylglycerophosphate (ditetradecanoyl, n-C14:0) + H2O => Phosphate + Phosphatidylglycerol (ditetradecanoyl, n-C14:0)  (cytosol)
   Genes: c1747 or c0529

20. Lysophospholipase L2 (acyltransferase, 2-acyl-glycerophosphoethanolamine, n-C14:0)
   Phosphatidylglycerol (ditetradecanoyl, n-C14:0) + 2-Acyl-sn-glycero-3-phosphoethanolamine (n-C14:0) => acyl phosphatidylglycerol (n-C14:0) + sn-Glycero-3-phosphoethanolamine  (cytosol)
   Genes: c4747

21. Lysophospholipase L2 (acyltransferase, 2-acyl-glycerophosphoglycerol, n-C14:0)
   Phosphatidylglycerol (ditetradecanoyl, n-C14:0) + 2-Acyl-sn-glycero-3-phosphoglycerol (n-C14:0) => Glycerophosphoglycerol + acyl phosphatidylglycerol (n-C14:0)  (cytosol)
   Genes: c4747

22. Glycerophosphodiester phosphodiesterase (Glycerophosphoglycerol), EC 3.1.4.46
   Glycerophosphoglycerol + H2O => Glycerol + H+ + Glycerol 3-phosphate  (cytosol)
   Genes: c4238

23. Acyl-phosphate:glycerol-3-phosphate acyltransferase (C14:1)
   Glycerol 3-phosphate + Tetradecanoyl-phosphate (n-C14:1) => 1-tetradec-7-enoyl-sn-glycerol 3-phosphate + Phosphate + H+  (cytosol)
   Genes: c3809

24. 1-tetradec-7-enoyl-sn-glycerol 3-phosphate O-acyltransferase (n-C14:1), EC 2.3.1.51
   cis-tetradec-7-enoyl-[acyl-carrier protein] (n-C14:1) + 1-tetradec-7-enoyl-sn-glycerol 3-phosphate => 1,2-ditetradec-7-enoyl-sn-glycerol 3-phosphate + acyl carrier protein  (cytosol)
   Genes: c3758

25. CDP-diacylglycerol synthetase (n-C14:1), EC 2.7.7.41
   CTP + H+ + 1,2-ditetradec-7-enoyl-sn-glycerol 3-phosphate => CDP-1,2-ditetradec-7-enoylglycerol + Diphosphate  (cytosol)
   Genes: c0212

26. CDP-Diacylglycerol pyrophostatase (n-C14:1), EC 3.6.1.26
   CDP-1,2-ditetradec-7-enoylglycerol + H2O => 1,2-ditetradec-7-enoyl-sn-glycerol 3-phosphate + CMP + 2 H+  (cytosol)
   Genes: c4870

27. Phosphatidate phosphatase (n-C14:1)
   1,2-ditetradec-7-enoyl-sn-glycerol 3-phosphate + H2O => Phosphate + 1,2-Diacyl-sn-glycerol (ditetradec-7-enoyl, n-C14:1)  (cytosol)
   Genes: c1747

28. Diacylglycerol kinase (n-C14:1)
   ATP + 1,2-Diacyl-sn-glycerol (ditetradec-7-enoyl, n-C14:1) => 1,2-ditetradec-7-enoyl-sn-glycerol 3-phosphate + H+ + ADP  (cytosol)
   Genes: c5013

29. Phosphatidylglycerol synthase (n-C14:1)
   CDP-1,2-ditetradec-7-enoylglycerol + Glycerol 3-phosphate => H+ + Phosphatidylglycerophosphate (ditetradec-7-enoyl, n-C14:1) + CMP  (cytosol)
   Genes: c2325

30. Phosphatidylglycerol phosphate phosphatase (n-C14:1)
   H2O + Phosphatidylglycerophosphate (ditetradec-7-enoyl, n-C14:1) => Phosphate + Phosphatidylglycerol (ditetradec-7-enoyl, n-C14:1)  (cytosol)
   Genes: c1747 or c0529

31. Lysophospholipase L2 (acyltransferase, 2-acyl-glycerophosphoethanolamine, n-C14:1)
   Phosphatidylglycerol (ditetradec-7-enoyl, n-C14:1) + 2-Acyl-sn-glycero-3-phosphoethanolamine (n-C14:1) => sn-Glycero-3-phosphoethanolamine + acyl phosphatidylglycerol (n-C14:1)  (cytosol)
   Genes: c4747

32. Lysophospholipase L2 (acyltransferase, 2-acyl-glycerophosphoglycerol, n-C14:1)
   2-Acyl-sn-glycero-3-phosphoglycerol (n-C14:1) + Phosphatidylglycerol (ditetradec-7-enoyl, n-C14:1) => acyl phosphatidylglycerol (n-C14:1) + Glycerophosphoglycerol  (cytosol)
   Genes: c4747

33. Phosphatidylserine syntase (n-C14:1)
   CDP-1,2-ditetradec-7-enoylglycerol + L-Serine => H+ + phosphatidylserine (ditetradec-7-enoyl, n-C14:1) + CMP  (cytosol)
   Genes: c3110

34. Phosphatidylserine decarboxylase (n-C14:1)
   phosphatidylserine (ditetradec-7-enoyl, n-C14:1) + H+ => phosphatidylethanolamine (ditetradec-7-enoyl, n-C14:1) + CO2  (cytosol)
   Genes: c5247

35. Acyl-phosphate:glycerol-3-phosphate acyltransferase (C16:0)
   Hexadecanoyl-phosphate (n-C16:0) + Glycerol 3-phosphate => 1-hexadecanoyl-sn-glycerol 3-phosphate + H+ + Phosphate  (cytosol)
   Genes: c3809

36. 1-hexadecanoyl-sn-glycerol 3-phosphate O-acyltransferase (n-C16:0), EC 2.3.1.51
   Palmitoyl-ACP (n-C16:0ACP) + 1-hexadecanoyl-sn-glycerol 3-phosphate => acyl carrier protein + 1,2-dihexadecanoyl-sn-glycerol 3-phosphate  (cytosol)
   Genes: c3758

37. CDP-diacylglycerol synthetase (n-C16:0), EC 2.7.7.41
   CTP + 1,2-dihexadecanoyl-sn-glycerol 3-phosphate + H+ => Diphosphate + CDP-1,2-dihexadecanoylglycerol  (cytosol)
   Genes: c0212

38. CDP-Diacylglycerol pyrophostatase (n-C16:0), EC 3.6.1.26
   H2O + CDP-1,2-dihexadecanoylglycerol => 2 H+ + 1,2-dihexadecanoyl-sn-glycerol 3-phosphate + CMP  (cytosol)
   Genes: c4870

39. Phosphatidate phosphatase (n-C16:0), EC 3.1.3.4
   H2O + 1,2-dihexadecanoyl-sn-glycerol 3-phosphate => 1,2-Diacyl-sn-glycerol (dihexadecanoyl, n-C16:0) + Phosphate  (cytosol)
   Genes: c1747

40. Diacylglycerol kinase (n-C16:0), EC 2.7.1.107
   ATP + 1,2-Diacyl-sn-glycerol (dihexadecanoyl, n-C16:0) => H+ + 1,2-dihexadecanoyl-sn-glycerol 3-phosphate + ADP  (cytosol)
   Genes: c5013

41. Phosphatidylglycerol synthase (n-C16:0), EC 2.7.8.5
   CDP-1,2-dihexadecanoylglycerol + Glycerol 3-phosphate => H+ + Phosphatidylglycerophosphate (dihexadecanoyl, n-C16:0) + CMP  (cytosol)
   Genes: c2325

42. Phosphatidylglycerol phosphate phosphatase (n-C16:0), EC 3.1.3.27
   H2O + Phosphatidylglycerophosphate (dihexadecanoyl, n-C16:0) => Phosphatidylglycerol (dihexadecanoyl, n-C16:0) + Phosphate  (cytosol)
   Genes: c0529 or c1747

43. Lysophospholipase L2 (acyltransferase, 2-acyl-glycerophosphoethanolamine, n-C16:0)
   2-Acyl-sn-glycero-3-phosphoethanolamine (n-C16:0) + Phosphatidylglycerol (dihexadecanoyl, n-C16:0) => sn-Glycero-3-phosphoethanolamine + acyl phosphatidylglycerol (n-C16:0)  (cytosol)
   Genes: c4747

44. Lysophospholipase L2 (acyltransferase, 2-acyl-glycerophosphoglycerol, n-C16:0)
   Phosphatidylglycerol (dihexadecanoyl, n-C16:0) + 2-Acyl-sn-glycero-3-phosphoglycerol (n-C16:0) => Glycerophosphoglycerol + acyl phosphatidylglycerol (n-C16:0)  (cytosol)
   Genes: c4747

45. Phosphatidylserine syntase (n-C16:0), EC 2.7.8.8
   CDP-1,2-dihexadecanoylglycerol + L-Serine => H+ + phosphatidylserine (dihexadecanoyl, n-C16:0) + CMP  (cytosol)
   Genes: c3110

46. Phosphatidylserine decarboxylase (n-C16:0), EC 4.1.1.65
   H+ + phosphatidylserine (dihexadecanoyl, n-C16:0) => phosphatidylethanolamine (dihexadecanoyl, n-C16:0) + CO2  (cytosol)
   Genes: c5247

47. Acyl-phosphate:glycerol-3-phosphate acyltransferase (C16:1)
   Glycerol 3-phosphate + Hexadecanoyl-phosphate (n-C16:1) => H+ + 1-hexadec-9-enoyl-sn-glycerol 3-phosphate + Phosphate  (cytosol)
   Genes: c3809

48. 1-hexadec-7-enoyl-sn-glycerol 3-phosphate O-acyltransferase (n-C16:1), EC 2.3.1.51
   cis-hexadec-9-enoyl-[acyl-carrier protein] (n-C16:1) + 1-hexadec-9-enoyl-sn-glycerol 3-phosphate => 1,2-dihexadec-9-enoyl-sn-glycerol 3-phosphate + acyl carrier protein  (cytosol)
   Genes: c3758

49. CDP-diacylglycerol synthetase (n-C16:1), EC 2.7.7.41
   CTP + 1,2-dihexadec-9-enoyl-sn-glycerol 3-phosphate + H+ => CDP-1,2-dihexadec-9-enoylglycerol + Diphosphate  (cytosol)
   Genes: c0212

50. CDP-Diacylglycerol pyrophostatase (n-C16:1), EC 3.6.1.26
   CDP-1,2-dihexadec-9-enoylglycerol + H2O => 2 H+ + CMP + 1,2-dihexadec-9-enoyl-sn-glycerol 3-phosphate  (cytosol)
   Genes: c4870

51. Phosphatidate phosphatase (n-C16:1)
   H2O + 1,2-dihexadec-9-enoyl-sn-glycerol 3-phosphate => Phosphate + 1,2-Diacyl-sn-glycerol (dihexadec-9-enoyl, n-C16:1)  (cytosol)
   Genes: c1747

52. Diacylglycerol kinase (n-C16:1)
   ATP + 1,2-Diacyl-sn-glycerol (dihexadec-9-enoyl, n-C16:1) => H+ + 1,2-dihexadec-9-enoyl-sn-glycerol 3-phosphate + ADP  (cytosol)
   Genes: c5013

53. Phosphatidylglycerol synthase (n-C16:1), EC 2.7.8.5
   CDP-1,2-dihexadec-9-enoylglycerol + Glycerol 3-phosphate => H+ + Phosphatidylglycerophosphate (dihexadec-9-enoyl, n-C16:1) + CMP  (cytosol)
   Genes: c2325

54. Phosphatidylglycerol phosphate phosphatase (n-C16:1), EC 3.1.3.27
   Phosphatidylglycerophosphate (dihexadec-9-enoyl, n-C16:1) + H2O => Phosphatidylglycerol (dihexadec-9-enoyl, n-C16:1) + Phosphate  (cytosol)
   Genes: c1747 or c0529

55. Cyclopropane fatty acid synthase (Phosphatidylglycerol, n-C16:0), EC 2.1.1.79
   Phosphatidylglycerol (dihexadec-9-enoyl, n-C16:1) + 2 S-Adenosyl-L-methionine => 2 H+ + 2 S-Adenosyl-L-homocysteine + cyclopropane phosphatidylglycerol (dihexadec-9,10-cyclo-anoyl, n-C16:0 cyclo)  (cytosol)
   Genes: c2055

56. Lysophospholipase L2 (acyltransferase, 2-acyl-glycerophosphoethanolamine, n-C16:1)
   Phosphatidylglycerol (dihexadec-9-enoyl, n-C16:1) + 2-Acyl-sn-glycero-3-phosphoethanolamine (n-C16:1) => sn-Glycero-3-phosphoethanolamine + acyl phosphatidylglycerol (n-C16:1)  (cytosol)
   Genes: c4747

57. Lysophospholipase L2 (acyltransferase, 2-acyl-glycerophosphoglycerol, n-C16:1)
   Phosphatidylglycerol (dihexadec-9-enoyl, n-C16:1) + 2-Acyl-sn-glycero-3-phosphoglycerol (n-C16:1) => Glycerophosphoglycerol + acyl phosphatidylglycerol (n-C16:1)  (cytosol)
   Genes: c4747

58. Phosphatidylserine syntase (n-C16:1), EC 2.7.8.8
   L-Serine + CDP-1,2-dihexadec-9-enoylglycerol => H+ + CMP + phosphatidylserine (dihexadec-9-enoyl, n-C16:1)  (cytosol)
   Genes: c3110

59. Phosphatidylserine decarboxylase (n-C16:1), EC 4.1.1.65
   H+ + phosphatidylserine (dihexadec-9-enoyl, n-C16:1) => phosphatidylethanolamine (dihexadec-9enoyl, n-C16:1) + CO2  (cytosol)
   Genes: c5247

60. Cyclopropane fatty acid synthase (Phosphatidylethanolamine, n-C16:0), EC 2.1.1.79
   phosphatidylethanolamine (dihexadec-9enoyl, n-C16:1) + 2 S-Adenosyl-L-methionine => 2 S-Adenosyl-L-homocysteine + cyclopropane phosphatidylethanolamine (dihexadec-9,10-cyclo-anoyl, n-C16:0 cyclo) + 2 H+  (cytosol)
   Genes: c2055

61. Acyl-phosphate:glycerol-3-phosphate acyltransferase (C18:0)
   Octadecanoyl-phosphate (n-C18:0) + Glycerol 3-phosphate => H+ + Phosphate + 1-octadecanoyl-sn-glycerol 3-phosphate  (cytosol)
   Genes: c3809

62. 1-octadecanoyl-sn-glycerol 3-phosphate O-acyltransferase (n-C18:0), EC 2.3.1.51
   Octadecanoyl-ACP (n-C18:0ACP) + 1-octadecanoyl-sn-glycerol 3-phosphate => acyl carrier protein + 1,2-dioctadecanoyl-sn-glycerol 3-phosphate  (cytosol)
   Genes: c3758

63. CDP-diacylglycerol synthetase (n-C18:0), EC 2.7.7.41
   CTP + 1,2-dioctadecanoyl-sn-glycerol 3-phosphate + H+ => Diphosphate + CDP-1,2-dioctadecanoylglycerol  (cytosol)
   Genes: c0212

64. CDP-Diacylglycerol pyrophostatase (n-C18:0), EC 3.6.1.26
   H2O + CDP-1,2-dioctadecanoylglycerol => 2 H+ + CMP + 1,2-dioctadecanoyl-sn-glycerol 3-phosphate  (cytosol)
   Genes: c4870

65. Phosphatidate phosphatase (n-C18:0)
   H2O + 1,2-dioctadecanoyl-sn-glycerol 3-phosphate => 1,2-Diacyl-sn-glycerol (dioctadecanoyl, n-C18:0) + Phosphate  (cytosol)
   Genes: c1747

66. Diacylglycerol kinase (n-C18:0)
   ATP + 1,2-Diacyl-sn-glycerol (dioctadecanoyl, n-C18:0) => H+ + ADP + 1,2-dioctadecanoyl-sn-glycerol 3-phosphate  (cytosol)
   Genes: c5013

67. Phosphatidylglycerol synthase (n-C18:0), EC 2.7.8.5
   Glycerol 3-phosphate + CDP-1,2-dioctadecanoylglycerol => H+ + CMP + Phosphatidylglycerophosphate (dioctadecanoyl, n-C18:0)  (cytosol)
   Genes: c2325

68. Phosphatidylglycerol phosphate phosphatase (n-C18:0), EC 3.1.3.27
   H2O + Phosphatidylglycerophosphate (dioctadecanoyl, n-C18:0) => Phosphate + Phosphatidylglycerol (dioctadecanoyl, n-C18:0)  (cytosol)
   Genes: c0529 or c1747

69. Lysophospholipase L2 (acyltransferase, 2-acyl-glycerophosphoethanolamine, n-C18:0)
   Phosphatidylglycerol (dioctadecanoyl, n-C18:0) + 2-Acyl-sn-glycero-3-phosphoethanolamine (n-C18:0) => sn-Glycero-3-phosphoethanolamine + acyl phosphatidylglycerol (n-C18:0)  (cytosol)
   Genes: c4747

70. Lysophospholipase L2 (acyltransferase, 2-acyl-glycerophosphoglycerol, n-C18:0)
   2-Acyl-sn-glycero-3-phosphoglycerol (n-C18:0) + Phosphatidylglycerol (dioctadecanoyl, n-C18:0) => acyl phosphatidylglycerol (n-C18:0) + Glycerophosphoglycerol  (cytosol)
   Genes: c4747

71. Phosphatidylserine syntase (n-C18:0), EC 2.7.8.8
   L-Serine + CDP-1,2-dioctadecanoylglycerol => phosphatidylserine (dioctadecanoyl, n-C18:0) + CMP + H+  (cytosol)
   Genes: c3110

72. Phosphatidylserine decarboxylase (n-C18:0), EC 4.1.1.65
   H+ + phosphatidylserine (dioctadecanoyl, n-C18:0) => CO2 + phosphatidylethanolamine (dioctadecanoyl, n-C18:0)  (cytosol)
   Genes: c5247

73. Acyl-phosphate:glycerol-3-phosphate acyltransferase (C18:1)
   Octadecanoyl-phosphate (n-C18:1) + Glycerol 3-phosphate => H+ + 1-octadec-11-enoyl-sn-glycerol 3-phosphate + Phosphate  (cytosol)
   Genes: c3809

74. 1-octadec-7-enoyl-sn-glycerol 3-phosphate O-acyltransferase (n-C18:1), EC 2.3.1.51
   cis-octadec-11-enoyl-[acyl-carrier protein] (n-C18:1) + 1-octadec-11-enoyl-sn-glycerol 3-phosphate => acyl carrier protein + 1,2-dioctadec-11-enoyl-sn-glycerol 3-phosphate  (cytosol)
   Genes: c3758

75. CDP-diacylglycerol synthetase (n-C18:1), EC 2.7.7.41
   CTP + H+ + 1,2-dioctadec-11-enoyl-sn-glycerol 3-phosphate => CDP-1,2-dioctadec-11-enoylglycerol + Diphosphate  (cytosol)
   Genes: c0212

76. CDP-Diacylglycerol pyrophostatase (n-C18:1), EC 3.6.1.26
   CDP-1,2-dioctadec-11-enoylglycerol + H2O => 2 H+ + CMP + 1,2-dioctadec-11-enoyl-sn-glycerol 3-phosphate  (cytosol)
   Genes: c4870

77. Phosphatidate phosphatase (n-C18:1)
   1,2-dioctadec-11-enoyl-sn-glycerol 3-phosphate + H2O => Phosphate + 1,2-Diacyl-sn-glycerol (dioctadec-11-enoyl, n-C18:1)  (cytosol)
   Genes: c1747

78. Diacylglycerol kinase (n-C18:1)
   ATP + 1,2-Diacyl-sn-glycerol (dioctadec-11-enoyl, n-C18:1) => H+ + ADP + 1,2-dioctadec-11-enoyl-sn-glycerol 3-phosphate  (cytosol)
   Genes: c5013

79. Phosphatidylglycerol synthase (n-C18:1), EC 2.7.8.5
   CDP-1,2-dioctadec-11-enoylglycerol + Glycerol 3-phosphate => H+ + CMP + Phosphatidylglycerophosphate (dioctadec-11-enoyl, n-C18:1)  (cytosol)
   Genes: c2325

80. Phosphatidylglycerol phosphate phosphatase (n-C18:1), EC 3.1.3.27
   Phosphatidylglycerophosphate (dioctadec-11-enoyl, n-C18:1) + H2O => Phosphatidylglycerol (dioctadec-11-enoyl, n-C18:1) + Phosphate  (cytosol)
   Genes: c1747 or c0529

81. Cyclopropane fatty acid synthase (Phosphatidylglycerol, n-C18:0), EC 2.1.1.79
   Phosphatidylglycerol (dioctadec-11-enoyl, n-C18:1) + 2 S-Adenosyl-L-methionine => 2 H+ + 2 S-Adenosyl-L-homocysteine + cyclopropane phosphatidylglycerol (dioctadec-11,12-cyclo-anoyl, n-C18:0 cyclo)  (cytosol)
   Genes: c2055

82. Lysophospholipase L2 (acyltransferase, 2-acyl-glycerophosphoethanolamine, n-C18:1)
   2-Acyl-sn-glycero-3-phosphoethanolamine (n-C18:1) + Phosphatidylglycerol (dioctadec-11-enoyl, n-C18:1) => acyl phosphatidylglycerol (n-C18:1) + sn-Glycero-3-phosphoethanolamine  (cytosol)
   Genes: c4747

83. Lysophospholipase L2 (acyltransferase, 2-acyl-glycerophosphoglycerol, n-C18:1)
   Phosphatidylglycerol (dioctadec-11-enoyl, n-C18:1) + 2-Acyl-sn-glycero-3-phosphoglycerol (n-C18:1) => Glycerophosphoglycerol + acyl phosphatidylglycerol (n-C18:1)  (cytosol)
   Genes: c4747

84. Phosphatidylserine syntase (n-C18:1), EC 2.7.8.8
   CDP-1,2-dioctadec-11-enoylglycerol + L-Serine => phosphatidylserine (dioctadec-11-enoyl, n-C18:1) + H+ + CMP  (cytosol)
   Genes: c3110

85. Phosphatidylserine decarboxylase (n-C18:1), EC 4.1.1.65
   H+ + phosphatidylserine (dioctadec-11-enoyl, n-C18:1) => CO2 + phosphatidylethanolamine (dioctadec-11-enoyl, n-C18:1)  (cytosol)
   Genes: c5247

86. Cyclopropane fatty acid synthase (Phosphatidylethanolamine, n-C18:0), EC 2.1.1.79
   phosphatidylethanolamine (dioctadec-11-enoyl, n-C18:1) + 2 S-Adenosyl-L-methionine => 2 S-Adenosyl-L-homocysteine + cyclopropane phosphatidylethanolamine (dioctadec-11,12-cyclo-anoyl, n-C18:0 cyclo) + 2 H+  (cytosol)
   Genes: c2055

87. Glycerol-3-phosphate acyltransferase (C12:0), EC 2.3.1.15
   Dodecanoyl-ACP (n-C12:0ACP) + Glycerol 3-phosphate => acyl carrier protein + 1-dodecanoyl-sn-glycerol 3-phosphate  (cytosol)
   Genes: c1364 and c5011

88. Glycerol-3-phosphate acyltransferase (C14:0), EC 2.3.1.15
   Myristoyl-ACP (n-C14:0ACP) + Glycerol 3-phosphate => 1-tetradecanoyl-sn-glycerol 3-phosphate + acyl carrier protein  (cytosol)
   Genes: c1364 and c5011

89. Glycerol-3-phosphate acyltransferase (C14:1), EC 2.3.1.15
   cis-tetradec-7-enoyl-[acyl-carrier protein] (n-C14:1) + Glycerol 3-phosphate => acyl carrier protein + 1-tetradec-7-enoyl-sn-glycerol 3-phosphate  (cytosol)
   Genes: c1364 and c5011

90. Glycerol-3-phosphate acyltransferase (C16:0), EC 2.3.1.15
   Glycerol 3-phosphate + Palmitoyl-ACP (n-C16:0ACP) => 1-hexadecanoyl-sn-glycerol 3-phosphate + acyl carrier protein  (cytosol)
   Genes: c1364 and c5011

91. Glycerol-3-phosphate acyltransferase (C16:1), EC 2.3.1.15
   cis-hexadec-9-enoyl-[acyl-carrier protein] (n-C16:1) + Glycerol 3-phosphate => 1-hexadec-9-enoyl-sn-glycerol 3-phosphate + acyl carrier protein  (cytosol)
   Genes: c1364 and c5011

92. Glycerol-3-phosphate acyltransferase (C18:0), EC 2.3.1.15
   Octadecanoyl-ACP (n-C18:0ACP) + Glycerol 3-phosphate => acyl carrier protein + 1-octadecanoyl-sn-glycerol 3-phosphate  (cytosol)
   Genes: c1364 and c5011

93. Glycerol-3-phosphate acyltransferase (C18:1), EC 2.3.1.15
   cis-octadec-11-enoyl-[acyl-carrier protein] (n-C18:1) + Glycerol 3-phosphate => 1-octadec-11-enoyl-sn-glycerol 3-phosphate + acyl carrier protein  (cytosol)
   Genes: c1364 and c5011

94. Phosphatidylserine syntase (n-C14:0)
   L-Serine + CDP-1,2-ditetradecanoylglycerol => H+ + phosphatidylserine (ditetradecanoyl, n-C14:0) + CMP  (cytosol)
   Genes: c3110

95. Phosphatidylserine decarboxylase (n-C14:0)
   H+ + phosphatidylserine (ditetradecanoyl, n-C14:0) => CO2 + phosphatidylethanolamine (ditetradecanoyl, n-C14:0)  (cytosol)
   Genes: c5247

96. Lysophospholipase L2 (acyltransferase, 2-acyl-glycerophosphoglycerol, n-C12:0)
   Phosphatidylglycerol (didodecanoyl, n-C12:0) + 2-Acyl-sn-glycero-3-phosphoglycerol (n-C12:0) => Glycerophosphoglycerol + acyl phosphatidylglycerol (n-C12:0)  (cytosol)
   Genes: c4747

97. Phosphatidylserine syntase (n-C12:0), EC 2.7.8.8
   CDP-1,2-didodecanoylglycerol + L-Serine => H+ + phosphatidylserine (didodecanoyl, n-C12:0) + CMP  (cytosol)
   Genes: c3110

98. Phosphatidylserine decarboxylase (n-C12:0), EC 4.1.1.65
   phosphatidylserine (didodecanoyl, n-C12:0) + H+ => phosphatidylethanolamine (didodecanoyl, n-C12:0) + CO2  (cytosol)
   Genes: c5247

99. Acylphosphatase (C12:0)
   H2O + Dodecanoly-phosphate (n-C12:0) => Dodecanoate (n-C12:0) + Phosphate + 2 H+  (cytosol)
   Genes: c1106

100. 2-acyl-glycerophospho-ethanolamine acyltransferase (n-C12:0)
   Dodecanoate (n-C12:0) + ATP + 2-Acyl-sn-glycero-3-phosphoethanolamine (n-C12:0) => phosphatidylethanolamine (didodecanoyl, n-C12:0) + AMP + Diphosphate  (cytosol)
   Genes: c3431

101. 2-acyl-glycerophospho-glycerol acyltransferase (n-C12:0)
   Dodecanoate (n-C12:0) + 2-Acyl-sn-glycero-3-phosphoglycerol (n-C12:0) + ATP => Phosphatidylglycerol (didodecanoyl, n-C12:0) + AMP + Diphosphate  (cytosol)
   Genes: c3431

102. Acyl-(acyl carrier protein):phosphate acyltransferase (C14:0)
   H+ + Myristoyl-ACP (n-C14:0ACP) + Phosphate => Tetradecanoyl-phosphate (n-C14:0) + acyl carrier protein  (cytosol)
   Genes: c1364 and c1359

103. Acylphosphatase (C14:0)
   Tetradecanoyl-phosphate (n-C14:0) + H2O => 2 H+ + tetradecanoate (n-C14:0) + Phosphate  (cytosol)
   Genes: c1106

104. 2-acyl-glycerophospho-ethanolamine acyltransferase (n-C14:0)
   ATP + tetradecanoate (n-C14:0) + 2-Acyl-sn-glycero-3-phosphoethanolamine (n-C14:0) => AMP + Diphosphate + phosphatidylethanolamine (ditetradecanoyl, n-C14:0)  (cytosol)
   Genes: c3431

105. 2-acyl-glycerophospho-glycerol acyltransferase (n-C14:0)
   2-Acyl-sn-glycero-3-phosphoglycerol (n-C14:0) + tetradecanoate (n-C14:0) + ATP => AMP + Diphosphate + Phosphatidylglycerol (ditetradecanoyl, n-C14:0)  (cytosol)
   Genes: c3431

106. Acyl-(acyl carrier protein):phosphate acyltransferase (C14:1)
   cis-tetradec-7-enoyl-[acyl-carrier protein] (n-C14:1) + Phosphate + H+ => Tetradecanoyl-phosphate (n-C14:1) + acyl carrier protein  (cytosol)
   Genes: c1364 and c1359

107. Acylphosphatase (C14:1)
   H2O + Tetradecanoyl-phosphate (n-C14:1) => 2 H+ + tetradecenoate (n-C14:1) + Phosphate  (cytosol)
   Genes: c1106

108. 2-acyl-glycerophospho-ethanolamine acyltransferase (n-C14:1)
   ATP + tetradecenoate (n-C14:1) + 2-Acyl-sn-glycero-3-phosphoethanolamine (n-C14:1) => phosphatidylethanolamine (ditetradec-7-enoyl, n-C14:1) + AMP + Diphosphate  (cytosol)
   Genes: c3431

109. 2-acyl-glycerophospho-glycerol acyltransferase (n-C14:1)
   2-Acyl-sn-glycero-3-phosphoglycerol (n-C14:1) + tetradecenoate (n-C14:1) + ATP => Phosphatidylglycerol (ditetradec-7-enoyl, n-C14:1) + AMP + Diphosphate  (cytosol)
   Genes: c3431

110. Acyl-(acyl carrier protein):phosphate acyltransferase (C16:0)
   H+ + Phosphate + Palmitoyl-ACP (n-C16:0ACP) => Hexadecanoyl-phosphate (n-C16:0) + acyl carrier protein  (cytosol)
   Genes: c1364 and c1359

111. Acylphosphatase (C16:0)
   H2O + Hexadecanoyl-phosphate (n-C16:0) => 2 H+ + Hexadecanoate (n-C16:0) + Phosphate  (cytosol)
   Genes: c1106

112. 2-acyl-glycerophospho-ethanolamine acyltransferase (n-C16:0), EC 2.3.1.40
   Hexadecanoate (n-C16:0) + ATP + 2-Acyl-sn-glycero-3-phosphoethanolamine (n-C16:0) => AMP + Diphosphate + phosphatidylethanolamine (dihexadecanoyl, n-C16:0)  (cytosol)
   Genes: c3431

113. 2-acyl-glycerophospho-glycerol acyltransferase (n-C16:0)
   ATP + 2-Acyl-sn-glycero-3-phosphoglycerol (n-C16:0) + Hexadecanoate (n-C16:0) => AMP + Phosphatidylglycerol (dihexadecanoyl, n-C16:0) + Diphosphate  (cytosol)
   Genes: c3431

114. Acyl-(acyl carrier protein):phosphate acyltransferase (C16:1)
   cis-hexadec-9-enoyl-[acyl-carrier protein] (n-C16:1) + H+ + Phosphate => Hexadecanoyl-phosphate (n-C16:1) + acyl carrier protein  (cytosol)
   Genes: c1364 and c1359

115. Acylphosphatase (C16:1)
   H2O + Hexadecanoyl-phosphate (n-C16:1) => 2 H+ + Phosphate + Hexadecenoate (n-C16:1)  (cytosol)
   Genes: c1106

116. 2-acyl-glycerophospho-ethanolamine acyltransferase (n-C16:1)
   Hexadecenoate (n-C16:1) + 2-Acyl-sn-glycero-3-phosphoethanolamine (n-C16:1) + ATP => phosphatidylethanolamine (dihexadec-9enoyl, n-C16:1) + AMP + Diphosphate  (cytosol)
   Genes: c3431

117. 2-acyl-glycerophospho-glycerol acyltransferase (n-C16:1)
   Hexadecenoate (n-C16:1) + ATP + 2-Acyl-sn-glycero-3-phosphoglycerol (n-C16:1) => AMP + Diphosphate + Phosphatidylglycerol (dihexadec-9-enoyl, n-C16:1)  (cytosol)
   Genes: c3431

118. Acyl-(acyl carrier protein):phosphate acyltransferase (C18:0)
   H+ + Phosphate + Octadecanoyl-ACP (n-C18:0ACP) => Octadecanoyl-phosphate (n-C18:0) + acyl carrier protein  (cytosol)
   Genes: c1364 and c1359

119. Acylphosphatase (C18:0)
   Octadecanoyl-phosphate (n-C18:0) + H2O => 2 H+ + octadecanoate (n-C18:0) + Phosphate  (cytosol)
   Genes: c1106

120. 2-acyl-glycerophospho-ethanolamine acyltransferase (n-C18:0), EC 2.3.1.40
   ATP + octadecanoate (n-C18:0) + 2-Acyl-sn-glycero-3-phosphoethanolamine (n-C18:0) => phosphatidylethanolamine (dioctadecanoyl, n-C18:0) + AMP + Diphosphate  (cytosol)
   Genes: c3431

121. 2-acyl-glycerophospho-glycerol acyltransferase (n-C18:0)
   ATP + 2-Acyl-sn-glycero-3-phosphoglycerol (n-C18:0) + octadecanoate (n-C18:0) => AMP + Phosphatidylglycerol (dioctadecanoyl, n-C18:0) + Diphosphate  (cytosol)
   Genes: c3431

122. Acyl-(acyl carrier protein):phosphate acyltransferase (C18:1)
   H+ + cis-octadec-11-enoyl-[acyl-carrier protein] (n-C18:1) + Phosphate => Octadecanoyl-phosphate (n-C18:1) + acyl carrier protein  (cytosol)
   Genes: c1364 and c1359

123. Acylphosphatase (C18:1)
   Octadecanoyl-phosphate (n-C18:1) + H2O => octadecenoate (n-C18:1) + 2 H+ + Phosphate  (cytosol)
   Genes: c1106

124. 2-acyl-glycerophospho-ethanolamine acyltransferase (n-C18:1)
   octadecenoate (n-C18:1) + ATP + 2-Acyl-sn-glycero-3-phosphoethanolamine (n-C18:1) => phosphatidylethanolamine (dioctadec-11-enoyl, n-C18:1) + Diphosphate + AMP  (cytosol)
   Genes: c3431

Subsystem: Glycerophospholipid Metabolism